One subsystem of AGORA 1.03 Exiguobacterium aurantiacum DSM 6208, a genome-scale metabolic model of Exiguobacterium aurantiacum DSM 6208: 19 reactions and 27 genes.

1. aldehyde dehydrogenase (aminoacetaldehyde, nad[c])
   Aminoacetaldehyde + H2O + NAD+ <-> Glycine + 2 H+ + NADH  (cytosol)
   Genes: g.241173.CDS.216 or g.241173.CDS.2113 or g.241173.CDS.2033

2. 2-Oxogluterate synthase
   CO2 + NADH + Succinyl-CoA -> 2-Oxoglutarate + CoA + NAD+  (cytosol)
   Genes: g.241173.CDS.1958 or g.241173.CDS.2235

3. alcohol dehydrogenase (glycerol), EC 1.1.1.21, 1.1.1.72
   D-Glyceraldehyde + H+ + NADH <-> Glycerol + NAD+  (cytosol)
   Genes: g.241173.CDS.2003 or g.241173.CDS.1926 or g.241173.CDS.670 or g.241173.CDS.2157

4. alcohol dehydrogenase (butanol), EC 1.1.1, 1.1.1.-
   butanol + NAD+ <-> Butanal + H+ + NADH  (cytosol)
   Genes: unknown gene and g.241173.CDS.1168

5. Dihydroxyacetone phosphotransferase, EC 2.7.1.121
   glycerone + Phosphoenolpyruvate -> Dihydroxyacetone phosphate + pyruvate  (cytosol)
   Genes: g.241173.CDS.1884 or g.241173.CDS.1884 or g.241173.CDS.1043 or g.241173.CDS.1633

6. Methylglyoxal Synthase, EC 4.2.3.3
   Dihydroxyacetone phosphate -> methylglyoxal + phosphate  (cytosol)
   Genes: g.241173.CDS.133

7. L-Lactate dehydrogenase, reversible
   2 Ferricytochrome c + (S)-lactate <-> 2 Ferrocytochrome C + 2 H+ + pyruvate  (cytosol)
   Genes: g.241173.CDS.1082 or g.241173.CDS.1015

8. pyruvate formate lyase, EC 2.3.1.54
   CoA + pyruvate -> Acetyl-CoA + Formate  (cytosol)
   Genes: g.241173.CDS.2503 or g.241173.CDS.2659

9. acetaldehyde dehydrogenase (acetylating), EC 1.2.1.10
   acetaldehyde + CoA + NAD+ <-> Acetyl-CoA + H+ + NADH  (cytosol)
   Genes: g.241173.CDS.1926

10. Acetyl-CoA:carbon-dioxide ligase (ADP-forming)
   Acetyl-CoA + Carboxybiotin-carboxyl-carrier protein -> Holocarboxylase (biotin covalent bound to Lys residue of apoC) + Malonyl-CoA  (cytosol)
   Genes: g.241173.CDS.1217 and g.241173.CDS.977

11. phosphotransacetylase, EC 2.3.1.8
   Acetyl-CoA + phosphate <-> Acetyl phosphate + CoA  (cytosol)
   Genes: g.241173.CDS.642

12. acetate kinase, EC 2.7.2.1, 2.7.2.15
   acetate + ATP <-> Acetyl phosphate + ADP  (cytosol)
   Genes: g.241173.CDS.932

13. acylphosphatase (2), EC 3.6.1.7
   Acetyl phosphate + H2O -> acetate + H+ + phosphate  (cytosol)
   Genes: g.241173.CDS.1078

14. Pyrophosphate:acetate phosphotransferase
   acetate + Diphosphate -> Acetyl phosphate + phosphate  (cytosol)
   Genes: g.241173.CDS.246

15. Hydroxyacylglutathione Hydrolase, EC 3.1.2.6
   H2O + (R)-S-lactoylglutathionate(1-) -> Reduced glutathione + H+ + (R)-lactate  (cytosol)
   Genes: g.241173.CDS.1573

16. S lactate acetaldehyde lyase formate forming, irreversible
   (S)-lactate -> acetaldehyde + Formate  (cytosol)
   Genes: g.241173.CDS.1534

17. L-Lactate dehydrogenase (ubiquinone), EC 1.1.2.3
   (S)-lactate + Ubiquinone-8 -> pyruvate + Ubiquinol-8  (cytosol)
   Genes: g.241173.CDS.1015 or g.241173.CDS.1082

18. L-Lactate dehydrogenase (menaquinone), EC 1.1.2.3
   (S)-lactate + Menaquinone 8 -> Menaquinol 8 + pyruvate  (cytosol)
   Genes: g.241173.CDS.1015 or g.241173.CDS.1082

19. Malic Enzyme (NADP), EC 1.1.1.40
   (S)-malate(2-) + NADP+ -> CO2 + NADPH + pyruvate  (cytosol)
   Genes: g.241173.CDS.2574

Subsystem: Pyruvate metabolism